AGORA2 Bacteroides vulgatus ERR2221256: Glutamate metabolism
Organism: Bacteroides vulgatus ERR2221256
9 reactions and 15 genes.

- D-Glutamate <-> L-glutamate in the cytosol. glutamate racemase (EC 5.1.1.3), encoded by ERR2221256.contigs.RAST.CDS.4028.
- ATP + L-glutamate + Ammonium -> ADP + L-glutamine + H+ + phosphate in the cytosol. Glutamine Synthetase (EC 6.3.1.2), encoded by (ERR2221256.contigs.RAST.CDS.4327 or ERR2221256.contigs.RAST.CDS.4276 or ERR2221256.contigs.RAST.CDS.186) or ERR2221256.contigs.RAST.CDS.1433.
- L-glutamine + H2O -> L-glutamate + Ammonium in the cytosol. glutaminase (EC 1.4.1.13, 1.4.7.1, 3.5.1.2, 3.5.1.38, 4.3.3.6, 6.3.4.2, 6.3.5.2, 6.3.5.4, 6.3.5.5), encoded by (ERR2221256.contigs.RAST.CDS.605 or ERR2221256.contigs.RAST.CDS.547) or ERR2221256.contigs.RAST.CDS.3290.
- L-glutamate + H+ -> 4-Aminobutanoate + CO2 in the cytosol. Glutamate Decarboxylase (EC 4.1.1.15), encoded by ERR2221256.contigs.RAST.CDS.606.
- L-glutamate + H2O + NAD+ -> 2-Oxoglutarate + H+ + NADH + Ammonium in the cytosol. glutamate dehydrogenase (NAD) (EC 1.4.1.4), encoded by ERR2221256.contigs.RAST.CDS.2129 or ERR2221256.contigs.RAST.CDS.2137.
- L-glutamate + H2O + NADP+ <-> 2-Oxoglutarate + H+ + NADPH + Ammonium in the cytosol. glutamate dehydrogenase (NADP) (EC 1.4.1.4), encoded by ERR2221256.contigs.RAST.CDS.2129.
- 2 L-glutamate + NADP+ <-> 2-Oxoglutarate + L-glutamine + H+ + NADPH in the cytosol. L-Glutamate:NADP+ oxidoreductase (transaminating) (EC 1.4.1.13), encoded by ERR2221256.contigs.RAST.CDS.4319 and (ERR2221256.contigs.RAST.CDS.72 or ERR2221256.contigs.RAST.CDS.4320).
- 1-Pyrroline-5-carboxylate + 2 H2O + NAD+ -> L-glutamate + H+ + NADH in the cytosol. 1-pyrroline-5-carboxylate dehydrogenase (EC 1.5.1.12), encoded by ERR2221256.contigs.RAST.CDS.1753.
- L-Glutamate 5-semialdehyde + H2O + NAD+ -> L-glutamate + 2 H+ + NADH in the cytosol. 1-pyrroline-5-carboxylate dehydrogenase (EC 1.5.1.12), encoded by ERR2221256.contigs.RAST.CDS.1753.